superpathway of (Kdo)2-lipid A biosynthesis in an organism or community that the file does not name
Subsystem of output_orthofinder_from_IAI1 (PaulineGHG/aucomana), a genome-scale metabolic model of an organism or community that the file does not name. It holds 3 reactions and 2 genes.

reaction | equation | compartment | EC | gene rule | PMID
myristoyl-acyl carrier protein (ACP)-dependent acyltransferase | a myristoyl-[acp] + α-Kdo-(2->4)-α-Kdo-(2->6)-(lauroyl)-lipid IVA (E. coli) => α-D-Kdo-(2→4)-α-D-Kdo-(2→6)-lipid A (E. coli) + a soluble [acyl-carrier protein] | cytosol | - | EC042_2022 | -
palmitoleoyl-acyl carrier protein (ACP)-dependent acyltransferase | a palmitoleoyl-[acp] + α-Kdo-(2->4)-α-Kdo-(2->6)-lipid IVA (E. coli) => Kdo2-(palmitoleoyl)-lipid IVA + a soluble [acyl-carrier protein] | cytosol | - | EC042_2597 | -
myristoyl-acyl carrier protein (ACP)-dependent acyltransferase | a myristoyl-[acp] + Kdo2-(palmitoleoyl)-lipid IVA => (Kdo)2-lipid A, cold adapted + a soluble [acyl-carrier protein] | cytosol | - | EC042_2022 | -